Fatty acid degradation in Clostridioides difficile 630
Subsystem of OptFlux repository model iMLTC806cdf, a genome-scale metabolic model of Clostridioides difficile 630. It holds 7 reactions.

1. butanoyl-CoA dehydrogenase (FAD), EC 1.3.8.1
   FAD + butanoyl-CoA <=> FADH2 + crotonoyl-CoA  (cytosol)

2. enoyl-CoA hydratase, EC 4.2.1.17, 4.2.1.55
   (S)-3-hydroxybutanoyl-CoA <=> H2O + crotonyl-CoA  (cytosol)

3. 3-hydroxyacyl-CoA dehydrogenase, EC 1.1.1.35
   NAD+ + (S)-3-hydroxybutanoyl-CoA <=> NADH + H+ + acetoacetyl-CoA  (cytosol)

4. acetyl-CoA C-acetyltransferase, EC 2.3.1.9
   CoA + acetoacetyl-CoA <=> 2 acetyl-CoA  (cytosol)

5. Beta-Oxidation of Palmitoyl-CoA, EC 4.2.1.17, 1.1.1.35, 2.3.1.16
   7 CoA + 7 H2O + 7 NAD+ + long-chain acyl-CoA + 7 FADH2 => 8 acetyl-CoA + 7 NADH + 7 H+ + 7 FAD  (cytosol)

6. (S)-3-Hydroxybutanoyl-CoA 3-epimerase, EC 5.1.2.3
   (S)-3-hydroxybutanoyl-CoA <=> (R)-3-Hydroxybutanoyl-CoA  (cytosol)

7. acyl-CoA hydrolase, EC 3.1.2.20
   H2O + (R)-3-Hydroxybutanoyl-CoA => CoA + H+ + (R)-3-hydroxybutanoate  (cytosol)